Pyrimidine metabolism in Enterococcus faecalis V583
Subsystem of KBase model GCF_000007785.1, a genome-scale metabolic model of Enterococcus faecalis V583. It holds 62 reactions and 34 genes.
The model file names no subsystems; reactions are grouped by the subsystem or pathway that their identifiers have in BiGG, VMH, KEGG or MetaCyc, so a group may be only a fragment of its pathway.

1. ATP:CMP phosphotransferase, EC 2.7.4.14, 2.7.4.25
   ATP + CMP + H+ <=> ADP + CDP  (cytosol)
   Genes: EF1547
   KEGG R00512

2. 2'-Deoxycytidine diphosphate:oxidized-thioredoxin 2'-oxidoreductase, EC 1.17.4.1
   CDP + trdrd => H2O + dCDP + trdox  (cytosol)
   Genes: EF0471 and EF1491 and EF0472 and EF0470
   KEGG R02024

3. ATP:dCDP phosphotransferase, EC 2.7.4.6
   ATP + dCDP <=> ADP + dCTP  (cytosol)
   Genes: EF1036
   KEGG R02326

4. dCTP:cytidine 5'-phosphotransferase, EC 2.7.1.48
   dCTP + Cytidine <=> CMP + H+ + dCDP  (cytosol)
   Genes: EF0825
   KEGG R02371

5. ATP:dCMP phosphotransferase, EC 2.7.4.14, 2.7.4.25
   ATP + H+ + dCMP <=> ADP + dCDP  (cytosol)
   Genes: EF1547
   KEGG R01665

6. dCTP:uridine 5'-phosphotransferase, EC 2.7.1.48
   Uridine + dCTP <=> H+ + UMP + dCDP  (cytosol)
   Genes: EF0825
   KEGG R02327

7. dATP:uridine 5'-phosphotransferase, EC 2.7.1.48
   dATP + Uridine <=> H+ + UMP + dADP  (cytosol)
   Genes: EF0825
   KEGG R01549

8. dTTP:uridine 5'-phosphotransferase, EC 2.7.1.48
   Uridine + TTP <=> H+ + UMP + dTDP  (cytosol)
   Genes: EF0825
   KEGG R02097

9. Uridine 5'-monophosphate phosphohydrolase, EC 3.1.3.5
   H2O + UMP => Phosphate + Uridine  (cytosol)
   Genes: EF0062
   KEGG R00963

10. UTP:uridine 5'-phosphotransferase, EC 2.7.1.48
   UTP + Uridine <=> UDP + H+ + UMP  (cytosol)
   Genes: EF0825
   KEGG R00967

11. dGTP:uridine 5'-phosphotransferase, EC 2.7.1.48
   dGTP + Uridine <=> H+ + UMP + dGDP  (cytosol)
   Genes: EF0825
   KEGG R01880

12. GTP:uridine 5'-phosphotransferase, EC 2.7.1.48
   GTP + Uridine <=> GDP + H+ + UMP  (cytosol)
   Genes: EF0825
   KEGG R00968

13. ATP:uridine 5'-phosphotransferase, EC 2.7.1.48
   ATP + Uridine <=> ADP + H+ + UMP  (cytosol)
   Genes: EF0825
   KEGG R00964

14. dUTP:uridine 5'-phosphotransferase, EC 2.7.1.48
   Uridine + dUTP <=> H+ + UMP + dUDP  (cytosol)
   Genes: EF0825
   KEGG R02332

15. ITP:uridine 5'-phosphotransferase, EC 2.7.1.48
   ITP + Uridine <=> H+ + IDP + UMP  (cytosol)
   Genes: EF0825
   KEGG R00970

16. ITP:cytidine 5'-phosphotransferase, EC 2.7.1.48
   ITP + Cytidine <=> CMP + H+ + IDP  (cytosol)
   Genes: EF1547
   KEGG R00962

17. ATP:UMP phosphotransferase, EC 2.7.4.14, 2.7.4.22, 2.7.4.4
   ATP + H+ + UMP => ADP + UDP  (cytosol)
   KEGG R00158

18. dUTP:cytidine 5'-phosphotransferase, EC 2.7.1.48
   dUTP + Cytidine <=> CMP + H+ + dUDP  (cytosol)
   Genes: EF0825
   KEGG R02372

19. ATP:dUDP phosphotransferase, EC 2.7.4.6
   ATP + dUDP <=> ADP + dUTP  (cytosol)
   Genes: EF1036
   KEGG R02331

20. dUTP nucleotidohydrolase, EC 3.6.1.19, 3.6.1.23
   H2O + dUTP => PPi + 2 H+ + dUMP  (cytosol)
   Genes: EF0039
   KEGG R02100

21. ATP:deoxyuridine 5'-phosphotransferase, EC 2.7.1.21
   ATP + Deoxyuridine <=> ADP + H+ + dUMP  (cytosol)
   Genes: EF2555
   KEGG R02099

22. 2'-Deoxyuridine 5'-monophosphate phosphohydrolase, EC 3.1.3.5
   H2O + dUMP => Phosphate + Deoxyuridine  (cytosol)
   Genes: EF0062
   KEGG R02102

23. deoxyuridine:orthophosphate 2-deoxy-D-ribosyltransferase, EC 2.4.2.1, 2.4.2.23, 2.4.2.3
   Phosphate + Deoxyuridine <=> Uracil + deoxyribose-1-phosphate  (cytosol)
   Genes: (EF0186 and EF0187) or EF0173
   KEGG R02484

24. UMP:diphosphate phospho-alpha-D-ribosyltransferase, EC 2.4.2.9
   Uracil + PRPP => PPi + H+ + UMP  (cytosol)
   Genes: EF2549 and EF1721
   KEGG R00966

25. Uridine:phosphate alpha-D-ribosyltransferase, EC 2.4.2.2, 2.4.2.3
   Phosphate + Uridine <=> Uracil + Ribose 1-phosphate  (cytosol)
   Genes: EF0173
   KEGG R01876

26. Cytidine:orthophosphate alpha-D-ribosyltransferase, EC 2.4.2.2
   Phosphate + Cytidine <=> Cytosine + Ribose 1-phosphate  (cytosol)
   Genes: EF0173
   KEGG R02296

27. Cytosine aminohydrolase, EC 3.5.4.1
   H2O + H+ + Cytosine => NH3 + Uracil  (cytosol)
   Genes: EF0390 and EF1062 and EF1061
   KEGG R00974

28. 5,10-Methylenetetrahydrofolate:dUMP C-methyltransferase, EC 2.1.1.45
   5-10-Methylenetetrahydrofolate + dUMP => dTMP + Dihydrofolate  (cytosol)
   Genes: EF1576
   KEGG R02101

29. Thymidylate 5'-phosphohydrolase, EC 3.1.3.35, 3.1.3.5
   H2O + dTMP => Phosphate + Thymidine  (cytosol)
   Genes: EF0062
   KEGG R01569

30. ATP:thymidine 5'-phosphotransferase, EC 2.7.1.21
   ATP + Thymidine <=> ADP + H+ + dTMP  (cytosol)
   Genes: EF2555
   KEGG R01567

31. ATP:dTMP phosphotransferase, EC 2.7.4.12, 2.7.4.13, 2.7.4.9
   ATP + H+ + dTMP <=> ADP + dTDP  (cytosol)
   Genes: EF2764
   KEGG R02094

32. dTTP:cytidine 5'-phosphotransferase, EC 2.7.1.48
   TTP + Cytidine <=> CMP + H+ + dTDP  (cytosol)
   Genes: EF0825
   KEGG R02096

33. ATP:dTDP phosphotransferase, EC 2.7.4.6
   ATP + dTDP <=> ADP + TTP  (cytosol)
   Genes: EF1036
   KEGG R02093

34. thymidine:phosphate deoxy-alpha-D-ribosyltransferase, EC 2.4.2.2, 2.4.2.4
   Phosphate + Thymidine => Thymine + deoxyribose-1-phosphate  (cytosol)
   KEGG R01570

35. 5-Methylcytosine aminohydrolase, EC 3.5.4.1
   H2O + H+ + 5-Methylcytosine <=> NH3 + Thymine  (cytosol)
   Genes: EF0390 and EF1062 and EF1061
   KEGG R01411

36. dGTP:cytidine 5'-phosphotransferase, EC 2.7.1.48
   dGTP + Cytidine <=> CMP + H+ + dGDP  (cytosol)
   Genes: EF0825
   KEGG R02091

37. dATP:cytidine 5'-phosphotransferase, EC 2.7.1.48
   dATP + Cytidine <=> CMP + H+ + dADP  (cytosol)
   Genes: EF0825
   KEGG R01548

38. NADPH:oxidized-thioredoxin oxidoreductase, EC 1.6.4.5, 1.8.1.9
   NADPH + H+ + trdox <=> NADP + trdrd  (cytosol)
   Genes: EF1338 and EF2899
   KEGG R02016

39. 2'-Deoxyuridine 5'-triphosphate:oxydized-thioredoxin 2'-oxidoreductase, EC 1.17.4.2
   CTP + trdrd => H2O + dCTP + trdox  (cytosol)
   Genes: EF2754
   KEGG R02022

40. 2'-Deoxyuridine 5'-triphosphate:oxydized-thioredoxin 2'-oxidoreductase, EC 1.17.4.2
   UTP + trdrd => H2O + dUTP + trdox  (cytosol)
   Genes: EF2754
   KEGG R02023

41. 2'-Deoxyuridine 5'-diphosphate:oxidized-thioredoxin 2'-oxidoreductase, EC 1.17.4.1
   UDP + trdrd => H2O + dUDP + trdox  (cytosol)
   Genes: EF0471 and EF1491 and EF0472 and EF0470
   KEGG R02018

42. ATP:CDP phosphotransferase, EC 2.7.4.6
   ATP + CDP <=> ADP + CTP  (cytosol)
   Genes: EF1036
   KEGG R00570

43. UTP:ammonia ligase(ADP-forming), EC 6.3.4.2
   ATP + NH3 + UTP <=> ADP + Phosphate + CTP + 2 H+  (cytosol)
   Genes: EF1147
   KEGG R00571

44. 2'-Deoxycytidine 5'-monophosphate phosphohydrolase, EC 3.1.3.-, 3.1.3.5
   H2O + dCMP => Phosphate + Deoxycytidine  (cytosol)
   Genes: EF0062
   KEGG R01664

45. Deoxycytidine aminohydrolase, EC 3.5.4.14, 3.5.4.5
   H2O + H+ + Deoxycytidine => NH3 + Deoxyuridine  (cytosol)
   Genes: EF0175
   KEGG R02485

46. dCMP aminohydrolase, EC 3.5.4.12
   H2O + H+ + dCMP => NH3 + dUMP  (cytosol)
   Genes: EF2448
   KEGG R01663

47. Orotidine-5'-phosphate:diphosphate phospho-alpha-D-ribosyl-transferase, EC 2.4.2.10
   PRPP + Orotate => PPi + H+ + Orotidylic acid  (cytosol)
   Genes: EF1712
   KEGG R01870

48. orotidine-5'-phosphate carboxy-lyase (UMP-forming), EC 4.1.1.23
   H+ + Orotidylic acid => CO2 + UMP  (cytosol)
   Genes: EF1713
   KEGG R00965

49. (S)-Dihydroorotate amidohydrolase, EC 3.5.2.3
   H2O + S-Dihydroorotate <=> H+ + N-Carbamoyl-L-aspartate  (cytosol)
   Genes: EF1718
   KEGG R01993

50. 2',3'-Cyclic CMP 3'-nucleotidohydrolase, EC 3.1.4.16
   H2O + 2',3'-Cyclic CMP => H+ + 3'-CMP  (cytosol)
   Genes: EF0062 and EF2902
   KEGG R03929

51. Cytidine-5'-monophosphate phosphohydrolase, EC 3.1.3.5, 3.1.3.91
   H2O + CMP => Phosphate + Cytidine  (cytosol)
   Genes: EF0062
   KEGG R00511

52. GTP:cytidine 5'-phosphotransferase, EC 2.7.1.-, 2.7.1.48
   GTP + Cytidine <=> GDP + CMP + H+  (cytosol)
   Genes: EF0825
   KEGG R00517

53. ATP:cytidine 5'-phosphotransferase, EC 2.7.1.-, 2.7.1.213, 2.7.1.48
   ATP + Cytidine <=> ADP + CMP + H+  (cytosol)
   Genes: EF0825
   KEGG R00513

54. UTP:cytidine 5'-phosphotransferase, EC 2.7.1.48
   UTP + Cytidine <=> UDP + CMP + H+  (cytosol)
   Genes: EF0825
   KEGG R00516

55. Cytidine aminohydrolase, EC 3.5.4.5
   H2O + H+ + Cytidine => NH3 + Uridine  (cytosol)
   Genes: EF0175
   KEGG R01878

56. 2',3'-Cyclic UMP 3'-nucleotidohydrolase, EC 3.1.4.16
   H2O + 2',3'-Cyclic UMP => H+ + 3'-UMP  (cytosol)
   Genes: EF0062 and EF2902
   KEGG R03538

57. hydrogen-carbonate:L-glutamine amido-ligase (ADP-forming, carbamate-phosphorylating), EC 6.3.5.5
   H2O + 2 ATP + L-Glutamine + H2CO3 => 2 ADP + Phosphate + L-Glutamate + 2 H+ + Carbamoylphosphate  (cytosol)
   Genes: EF1716 and EF1717
   KEGG R00575

58. Carbamoyl-phosphate:L-aspartate carbamoyltransferase, EC 2.1.3.2
   L-Aspartate + Carbamoylphosphate => Phosphate + H+ + N-Carbamoyl-L-aspartate  (cytosol)
   Genes: EF1719
   KEGG R01397

59. 5,6-Dihydrouracil amidohydrolase, EC 3.5.2.2
   H2O + Hydrouracil => H+ + 3-Ureidopropanoate  (cytosol)
   Genes: EF2580
   KEGG R02269

60. 5,6-Dihydrothymine amidohydrolase, EC 3.5.2.2
   H2O + Dihydrothymine => H+ + 3-Ureidoisobutyrate  (cytosol)
   Genes: EF2580
   KEGG R03055

61. ATP:UDP phosphotransferase, EC 2.7.4.6
   ATP + UDP <=> ADP + UTP  (cytosol)
   Genes: EF1036
   KEGG R00156

62. UTP:L-glutamine amido-ligase (ADP-forming), EC 6.3.4.2
   H2O + ATP + L-Glutamine + UTP => ADP + Phosphate + L-Glutamate + CTP + 2 H+  (cytosol)
   Genes: EF1147
   KEGG R00573

Genes: EF1547, EF1036, EF0825, EF0062, EF2754, EF1713, EF0390, EF1062, EF1061, EF2448, EF1712, EF1718, EF2902, EF2555, EF2549, EF1721, EF1147, EF1719, EF1716, EF1717, EF0173, EF0175, EF2580, EF0471, EF1491, EF0472, EF0470, EF0186, EF0187, EF0039, EF2764, EF1338, EF2899, EF1576